Pentose and glucuronate interconversions in Listeria monocytogenes J0161
Subsystem of Listeria monocytogenes J0161 (ModelSEED/ProjectNotebooks), a genome-scale metabolic model of Listeria monocytogenes J0161. It holds 3 reactions and 4 genes.
The model file names no subsystems; reactions are grouped by the subsystem or pathway that their identifiers have in BiGG, VMH, KEGG or MetaCyc, so a group may be only a fragment of its pathway.

reaction | equation | compartment | EC | gene rule | PMID
rxn01291: L-Arabitol:NADP+ 1-oxidoreductase | L-Lyxitol + NADP <-> NADPH + H+ + L-Arabinose | cytosol | 1.1.1.21 | peg_3001 | -
rxn00213: UTP:alpha-D-glucose-1-phosphate uridylyltransferase | UTP + Glucose-1-phosphate <-> UDP-glucose + PPi | cytosol | 2.7.7.9 | peg_2486 | -
rxn01390: ATP:L-rhamnulose 1-phosphotransferase | ATP + L-Lyxulose <-> ADP + L-Xylulose 1-phosphate | cytosol | 2.7.1.5 | peg_2010 or peg_2009 | -

Genes: peg_3001, peg_2486, peg_2010, peg_2009